Gut microbiome atlas model msp_0686: Reactions with no subsystem (part 1 of 2)
Organism: [Ruminococcus] sp. CAG:382 (metagenomic species pangenome msp_0686)
389 reactions.

- H2O + Adenosine 3-5-bisphosphate -> Phosphate + AMP + H+ in the cytosol. Adenosine 3',5'-bisphosphate 3'(2')-phosphohydrolase (EC 3.1.3.7), no gene assigned.
- NH3 + S-Inosyl-L-homocysteine -> H2O + S-Adenosyl-homocysteine + H+ in the cytosol. S-Adenosyl-L-homocysteine aminohydrolase (EC 3.5.4.28), no gene assigned.
- 2 S-Adenosyl-L-methionine + UroporphyrinogenIII <-> 2 S-Adenosyl-homocysteine + 4 H+ + Sirohydrochlorin in the cytosol. uroporphyrinogen methyltransferase (EC 2.1.1.107), no gene assigned.
- Fe2+ + Sirohydrochlorin <-> 2 H+ + Siroheme in the cytosol. sirohydrochlorin ferrochelatase, no gene assigned.
- 54.613 H2O + 59.98 ATP + 0.001787 NAD + 4.5e-05 NADH + 0.000335 NADPH + 0.000112 NADP + 0.000168 CoA + 0.01128 NH3 + 0.000223 FAD + 0.000223 Pyridoxal phosphate + 0.000223 S-Adenosyl-L-methionine + 0.000279 Acetyl-CoA + 0.2557 L-Glutamate + 0.000223 Heme + 0.003008 Mn2+ + 0.5953 Glycine + 0.003008 Zn2+ + 0.4991 L-Alanine + 0.2091 GTP + 0.3334 L-Lysine + 0.2342 L-Aspartate + 0.000223 GSH + 0.00376 Sulfate + 0.2874 L-Arginine + 0.1298 CTP + 0.2557 L-Glutamine + 0.2097 L-Serine + 0.000223 TPP + 0.003008 Cu2+ + 0.1493 L-Methionine + 0.1401 UTP + 0.004512 Ca2+ + 0.05523 L-Tryptophan + 0.18 L-Phenylalanine + 0.134 L-Tyrosine + 3.1e-05 Malonyl-CoA + 9.8e-05 Succinyl-CoA + 0.08899 L-Cysteine + 0.000223 Tetrahydrofolate + 0.004512 Cl- + 0.4378 L-Leucine + 0.02481 dATP + 0.03327 Putrescine + 0.0921 L-Histidine + 0.000223 5-10-Methylenetetrahydrofolate + 0.2148 L-Proline + 0.2342 L-Asparagine + 0.003008 Co2+ + 0.4119 L-Valine + 0.2465 L-Threonine + 0.000223 10-Formyltetrahydrofolate + 0.000223 Chorismate + 0.000223 Riboflavin + 0.02561 dGTP + 0.007519 Mg + 0.006744 Spermidine + 0.2823 L-Isoleucine + 0.000223 5-Methyltetrahydrofolate + 0.02561 dCTP + 0.02481 TTP + 0.000223 Siroheme + 5.5e-05 Bactoprenyl diphosphate + 0.006767 Fe2+ + 0.006767 fe3 + 0.001345 two linked disacharide tripeptide murein units (uncrosslinked, middle of chain) + 0.000605 two disacharide linked murein units, tripeptide crosslinked tetrapeptide (A2pm->D-ala) (middle of chain) + 0.005381 two linked disacharide tetrapeptide murein units (uncrosslinked, middle of chain) + 0.005448 two disacharide linked murein units, tetrapeptide corsslinked tetrapeptide (A2pm->D-ala) (middle of chain) + 0.000673 three disacharide linked murein units (tetrapeptide crosslinked tetrapeptide (A2pm->D-ala) & tetrapeptide corsslinked tetrapeptide (A2pm->D-ala)) (middle of chain) -> 59.81 ADP + 58.8062 Phosphate + 0.7498 PPi + 59.81 H+ + Biomass in the cytosol. Biomass_Bacteria, no gene assigned.
- ATP + D-Fructose -> ADP + D-fructose-6-phosphate in the cytosol. ATP:D-fructose 6-phosphotransferase (EC 2.7.1.1, 2.7.1.4), no gene assigned.
- PPi + D-fructose-6-phosphate -> Phosphate + H+ + D-fructose-1,6-bisphosphate in the cytosol. Pyrophosphate:D-fructose-6-phosphate 1-phosphotransferase (EC 2.7.1.90), no gene assigned.
- CTP + D-fructose-6-phosphate -> CDP + D-fructose-1,6-bisphosphate in the cytosol. CTP:D-fructose-6-phosphate 1-phosphotransferase (EC 2.7.1.11), no gene assigned.
- Phosphoenolpyruvate + CDP -> Pyruvate + CTP in the cytosol. CTP:pyruvate O2-phosphotransferase (EC 2.7.1.40), no gene assigned.
- H2O + Cystathionine <-> NH3 + Pyruvate + Homocysteine in the cytosol. Cystathionine L-homocysteine-lyase (deaminating) (EC 4.4.1.8), no gene assigned.
- TPP + ALCTT <-> Pyruvate + 2-Hydroxyethyl-ThPP in the cytosol. 2-Acetolactate pyruvate-lyase (carboxylating) (EC 2.2.1.6), no gene assigned.
- CoA + Pyruvate + Oxidizedferredoxin -> CO2 + Acetyl-CoA + H+ + Reducedferredoxin in the cytosol. rxn05938 (EC 1.2.7.1), no gene assigned.
- Acetyl-CoA + Maltose -> CoA + Acetyl-maltose in the cytosol. Acetyl-CoA:maltose O-acetyltransferase (EC 2.3.1.79), no gene assigned.
- Acetyl-CoA + Chloramphenicol -> CoA + Chloramphenicol 3-acetate in the cytosol. Acetyl-CoA:chloramphenicol O3-acetyltransferase (EC 2.3.1.28), no gene assigned.
- Acetyl-CoA + 2-Deoxystreptamine antibiotic -> CoA + N3'-Acetyl-2-deoxystreptamine antibiotic in the cytosol. Acetyl-CoA:2-deoxystreptamine-antibiotic N3'-acetyltransferase (EC 2.3.1.81), no gene assigned.
- Acetyl-CoA + Heparan sulfate alpha-D-glucosaminide <-> CoA + Heparan sulfate N-acetyl-alpha-D-glucosaminide in the cytosol. Acetyl-CoA:heparan-alpha-D-glucosaminide N-acetyltransferase (EC 2.3.1.78), no gene assigned.
- Acetyl-CoA + D-Glucose -> CoA + 6-Acetyl-D-glucose in the cytosol. D-glucose O-acetyltransferase (EC 2.3.1.79), no gene assigned.
- Acetyl-CoA + Histone-L-lysine -> CoA + Acetylhistone in the cytosol. Acetyl-CoA:histone acetyltransferase (EC 2.3.1.48), no gene assigned.
- Acetyl-CoA + Phosphinothricin <-> CoA + N-Acetylphinothricin in the cytosol. acetyl-CoA:phosphinothricin N-acetyltransferase (EC 2.3.1.183), no gene assigned.
- 2 L-Glutamate + Oxidizedferredoxin <-> 2-Oxoglutarate + L-Glutamine + 2 H+ + Reducedferredoxin in the cytosol. L-Glutamate:ferredoxin oxidoreductase (transaminating) (EC 1.4.7.1), no gene assigned.
- NADPH + CO2 + 2-Oxoglutarate -> NADP + 2 H+ + Oxalosuccinate in the cytosol. Oxalosuccinate:NADP+ oxidoreductase (decarboxylating) (EC 1.1.1.42), no gene assigned.
- CO2 + H+ + Succinyl-CoA + Reducedferredoxin <-> CoA + 2-Oxoglutarate + Oxidizedferredoxin in the cytosol. 2-oxoglutarate synthase (rev) (EC 1.2.7.3), no gene assigned.
- NADH + 2-Oxoglutarate + H+ -> NAD + 2-Hydroxyglutarate in the cytosol. rxn11732 (EC 1.1.1.95), no gene assigned.
- 2 Oxidizedferredoxin + H2 -> 2 H+ + 2 Reducedferredoxin in the cytosol. Reduced ferredoxin:H+ oxidoreductase (EC 1.12.7.2), no gene assigned.
- NADP + H+ + Reducedferredoxin <-> NADPH + Oxidizedferredoxin in the cytosol. Ferredoxin:NADP+ oxidoreductase (EC 1.18.1.2), no gene assigned.
- CoA + 2-Oxobutyrate + Oxidizedferredoxin <-> CO2 + H+ + Propionyl-CoA + Reducedferredoxin in the cytosol. 2-oxobutanoate:ferredoxin 2-oxidoreductase (CoA-propionylating) (EC 1.2.7.1, 1.2.7.2), no gene assigned.
- CO2 + H+ + S-2-(Indol-3-yl)acetyl-CoA + Reducedferredoxin -> CoA + Indolepyruvate + Oxidizedferredoxin in the cytosol. 3-(indol-3-yl)pyruvate:ferredoxin oxidoreductase (EC 1.2.7.8), no gene assigned.
- Pyruvate + H+ + Protein N-pros-phosphohistidine -> Phosphoenolpyruvate + Protein histidine in the cytosol. Phosphoenolpyruvate:protein-L-histidine N-pros-phosphotransferase (EC 2.7.3.9), no gene assigned.
- UDP + Phosphoenolpyruvate -> Pyruvate + UTP in the cytosol. UTP:pyruvate O2-phosphotransferase (EC 2.7.1.40), no gene assigned.
- CoA + Pyruvate + FMN + H+ -> CO2 + Acetyl-CoA + FMNH2 in the cytosol. PDH2 (EC 1.2.7.1), no gene assigned.
- 5-10-Methylenetetrahydrofolate + dUMP + FMNH2 <-> FMN + Tetrahydrofolate + dTMP in the cytosol. TMDSf (EC 2.1.1.45), no gene assigned.
- H2O + Pyruvate + Glyceraldehyde3-phosphate -> Phosphate + CO2 + 1-Deoxy-D-xylulose in the cytosol. Hypothetical enzyme, no gene assigned.
- L-Tyrosine + L-Cysteine + 1-Deoxy-D-xylulose -> H2O + CO2 + NH3 + Pyruvate + 2 H+ + 4-Methyl-5--2-hydroxyethyl-thiazole + 4-Hydroxy-benzylalcohol in the cytosol. thiazole synthesis from xylulose, no gene assigned.
- Pyruvate + dCTP <-> Phosphoenolpyruvate + dCDP in the cytosol. rxn90004 (EC 2.7.1.40), no gene assigned.
- Phosphoenolpyruvate + IDP -> Pyruvate + ITP in the cytosol. ITP:pyruvate O2-phosphotransferase (EC 2.7.1.40), no gene assigned.
- Pyruvate + TTP <-> Phosphoenolpyruvate + dTDP in the cytosol. rxn90005 (EC 2.7.1.40), no gene assigned.
- ITP + D-fructose-6-phosphate -> IDP + D-fructose-1,6-bisphosphate in the cytosol. ITP:D-fructose-6-phosphate 1-phosphotransferase (EC 2.7.1.11), no gene assigned.
- AMP + ITP <-> ADP + IDP in the cytosol. adentylate kinase (ITP) (EC 2.7.4.3), no gene assigned.
- ITP + Sedoheptulose7-phosphate -> IDP + Sedoheptulose 1,7-bisphosphate in the cytosol. ITP:Sedoheptulose 7-phosphate 1-phosphotransferase (EC 2.7.1.11), no gene assigned.
- NAD + 4-Hydroxy-benzylalcohol <-> NADH + H+ + p-Hydroxybenzaldehyde in the cytosol. 4-hydroxy-benzyl-alcohol dehydrogenase, no gene assigned.
- UTP + D-fructose-6-phosphate -> UDP + D-fructose-1,6-bisphosphate in the cytosol. UTP:D-fructose-6-phosphate 1-phosphotransferase (EC 2.7.1.11), no gene assigned.
- UTP + Sedoheptulose7-phosphate -> UDP + Sedoheptulose 1,7-bisphosphate in the cytosol. UTP:Sedoheptulose 7-phosphate 1-phosphotransferase (EC 2.7.1.11), no gene assigned.
- 2-Oxobutyrate + 2-Hydroxyethyl-ThPP -> TPP + 2-Aceto-2-hydroxybutanoate in the cytosol. (S)-2-Aceto-2-hydroxybutanoate pyruvate-lyase (carboxylating) (EC 2.2.1.6), no gene assigned.
- TPP + D-Xylulose5-phosphate <-> Glyceraldehyde3-phosphate + 2-(1,2-Dihydroxyethyl)-TPP in the cytosol. D-xylulose-5-phosphate:thiamin diphosphate (EC 2.2.1.1, 2.2.1.3), no gene assigned.
- TPP + Sedoheptulose7-phosphate <-> ribose-5-phosphate + 2-(1,2-Dihydroxyethyl)-TPP in the cytosol. D-Sedoheptulose-7-phosphate:thiamin diphosphate (EC 2.2.1.1), no gene assigned.
- CTP + Sedoheptulose7-phosphate -> CDP + Sedoheptulose 1,7-bisphosphate in the cytosol. CTP:Sedoheptulose 7-phosphate 1-phosphotransferase (EC 2.7.1.11), no gene assigned.
- CTP + 1,2-didodecanoyl-sn-glycerol 3-phosphate <-> PPi + CDP-1,2-didodecanoylglycerol in the cytosol. CDP-diacylglycerol synthetase (n-C12:0) (EC 2.7.7.41), no gene assigned.
- Glycerol-3-phosphate + CDP-1,2-didodecanoylglycerol <-> CMP + Phosphatidylglycerophosphate didodecanoyl in the cytosol. Phosphatidylglycerol synthase (n-C12:0) (EC 2.7.8.5), no gene assigned.
- L-Serine + CDP-1,2-didodecanoylglycerol -> CMP + H+ + phosphatidylserine didodecanoyl in the cytosol. Phosphatidylserine syntase (n-C12:0) (EC 2.7.8.8), no gene assigned.
- 2 H+ + phosphatidylserine didodecanoyl <-> CO2 + phosphatidylethanolamine didodecanoyl in the cytosol. Phosphatidylserine decarboxylase (n-C12:0) (EC 4.1.1.65), no gene assigned.
- CTP + 1,2-ditetradecanoyl-sn-glycerol 3-phosphate <-> PPi + CDP-1,2-ditetradecanoylglycerol in the cytosol. CDP-diacylglycerol synthetase (n-C14:0) (EC 2.7.7.41), no gene assigned.
- Glycerol-3-phosphate + CDP-1,2-ditetradecanoylglycerol <-> CMP + Phosphatidylglycerophosphate ditetradecanoyl in the cytosol. Phosphatidylglycerol synthase (n-C14:0) (EC 2.7.8.5), no gene assigned.
- L-Serine + CDP-1,2-ditetradecanoylglycerol -> CMP + H+ + phosphatidylserine ditetradecanoyl in the cytosol. Phosphatidylserine syntase (n-C14:0) (EC 2.7.8.8), no gene assigned.
- 2 H+ + phosphatidylserine ditetradecanoyl <-> CO2 + phosphatidylethanolamine ditetradecanoyl in the cytosol. Phosphatidylserine decarboxylase (n-C14:0) (EC 4.1.1.65), no gene assigned.
- CTP + 1,2-ditetradec-7-enoyl-sn-glycerol 3-phosphate <-> PPi + CDP-1,2-ditetradec-7-enoylglycerol in the cytosol. CDP-diacylglycerol synthetase (n-C14:1) (EC 2.7.7.41), no gene assigned.
- Glycerol-3-phosphate + CDP-1,2-ditetradec-7-enoylglycerol <-> CMP + Phosphatidylglycerophosphate ditetradec-7-enoyl in the cytosol. Phosphatidylglycerol synthase (n-C14:1) (EC 2.7.8.5), no gene assigned.
- L-Serine + CDP-1,2-ditetradec-7-enoylglycerol -> CMP + H+ + phosphatidylserine ditetradec-7-enoyl in the cytosol. Phosphatidylserine syntase (n-C14:1) (EC 2.7.8.8), no gene assigned.
- 2 H+ + phosphatidylserine ditetradec-7-enoyl <-> CO2 + phosphatidylethanolamine ditetradec-7-enoyl in the cytosol. Phosphatidylserine decarboxylase (n-C14:1) (EC 4.1.1.65), no gene assigned.
- CTP + 1,2-dihexadecanoyl-sn-glycerol 3-phosphate <-> PPi + CDP-1,2-dihexadecanoylglycerol in the cytosol. CDP-diacylglycerol synthetase (n-C16:0) (EC 2.7.7.41), no gene assigned.
- Glycerol-3-phosphate + CDP-1,2-dihexadecanoylglycerol -> CMP + Phosphatidylglycerophosphate dihexadecanoyl in the cytosol. Phosphatidylglycerol synthase (n-C16:0) (EC 2.7.8.5), no gene assigned.
- L-Serine + CDP-1,2-dihexadecanoylglycerol -> CMP + H+ + phosphatidylserine dihexadecanoyl in the cytosol. Phosphatidylserine syntase (n-C16:0) (EC 2.7.8.8), no gene assigned.
- 2 H+ + phosphatidylserine dihexadecanoyl <-> CO2 + phosphatidylethanolamine dihexadecanoyl in the cytosol. Phosphatidylserine decarboxylase (n-C16:0) (EC 4.1.1.65), no gene assigned.
- CTP + 1,2-dihexadec-9-enoyl-sn-glycerol 3-phosphate <-> PPi + CDP-1,2-dihexadec-9-enoylglycerol in the cytosol. CDP-diacylglycerol synthetase (n-C16:1) (EC 2.7.7.41), no gene assigned.
- Glycerol-3-phosphate + CDP-1,2-dihexadec-9-enoylglycerol <-> CMP + Phosphatidylglycerophosphate dihexadec-9-enoyl in the cytosol. Phosphatidylglycerol synthase (n-C16:1) (EC 2.7.8.5), no gene assigned.
- L-Serine + CDP-1,2-dihexadec-9-enoylglycerol -> CMP + H+ + phosphatidylserine dihexadec-9-enoyl in the cytosol. Phosphatidylserine syntase (n-C16:1) (EC 2.7.8.8), no gene assigned.
- 2 H+ + phosphatidylserine dihexadec-9-enoyl <-> CO2 + phosphatidylethanolamine dihexadec-9enoyl in the cytosol. Phosphatidylserine decarboxylase (n-C16:1) (EC 4.1.1.65), no gene assigned.
- 2 S-Adenosyl-L-methionine + phosphatidylethanolamine dihexadec-9enoyl -> 2 S-Adenosyl-homocysteine + 3 H+ + cyclopropane phosphatidylethanolamine dihexadec-9,10-cyclo-anoyl in the cytosol. cyclopropane fatty acid synthase (Phosphatidylethanolamine, n-C16:0) (EC 2.1.1.79), no gene assigned.
- CTP + 1,2-dioctadecanoyl-sn-glycerol 3-phosphate <-> PPi + CDP-1,2-dioctadecanoylglycerol in the cytosol. CDP-diacylglycerol synthetase (n-C18:0) (EC 2.7.7.41), no gene assigned.
- Glycerol-3-phosphate + CDP-1,2-dioctadecanoylglycerol <-> CMP + Phosphatidylglycerophosphate dioctadecanoyl in the cytosol. Phosphatidylglycerol synthase (n-C18:0) (EC 2.7.8.5), no gene assigned.
- L-Serine + CDP-1,2-dioctadecanoylglycerol -> CMP + H+ + phosphatidylserine dioctadecanoyl in the cytosol. Phosphatidylserine syntase (n-C18:0) (EC 2.7.8.8), no gene assigned.
- 2 H+ + phosphatidylserine dioctadecanoyl <-> CO2 + phosphatidylethanolamine dioctadecanoyl in the cytosol. Phosphatidylserine decarboxylase (n-C18:0) (EC 4.1.1.65), no gene assigned.
- CTP + 1,2-dioctadec-11-enoyl-sn-glycerol 3-phosphate <-> PPi + CDP-1,2-dioctadec-11-enoylglycerol in the cytosol. CDP-diacylglycerol synthetase (n-C18:1) (EC 2.7.7.41), no gene assigned.
- Glycerol-3-phosphate + CDP-1,2-dioctadec-11-enoylglycerol <-> CMP + Phosphatidylglycerophosphate dioctadec-11-enoyl in the cytosol. Phosphatidylglycerol synthase (n-C18:1) (EC 2.7.8.5), no gene assigned.
- L-Serine + CDP-1,2-dioctadec-11-enoylglycerol -> CMP + H+ + phosphatidylserine dioctadec-11-enoyl in the cytosol. Phosphatidylserine syntase (n-C18:1) (EC 2.7.8.8), no gene assigned.
- 2 H+ + phosphatidylserine dioctadec-11-enoyl <-> CO2 + phosphatidylethanolamine dioctadec-11-enoyl in the cytosol. Phosphatidylserine decarboxylase (n-C18:1) (EC 4.1.1.65), no gene assigned.
- 2 S-Adenosyl-L-methionine + phosphatidylethanolamine dioctadec-11-enoyl -> 2 S-Adenosyl-homocysteine + 3 H+ + cyclopropane phosphatidylethanolamine dioctadec-11,12-cyclo-anoyl in the cytosol. cyclopropane fatty acid synthase (Phosphatidylethanolamine, n-C18:0) (EC 2.1.1.79), no gene assigned.
- CTP + flavodoxin (reduced) <-> H2O + dCTP + flavodoxin (oxidized) in the cytosol. ribonucleoside-triphosphate reductase (CTP) (flavodoxin), no gene assigned.
- NADPH + H+ + flavodoxin (oxidized) <-> NADP + flavodoxin (reduced) in the cytosol. flavodoxin reductase (NADPH) (EC 1.18.1.2), no gene assigned.
- ATP + flavodoxin (reduced) <-> H2O + dATP + flavodoxin (oxidized) in the cytosol. ribonucleoside-triphosphate reductase (ATP) (flavodoxin), no gene assigned.
- H+ + dATP + 3-Phosphoglycerate <-> dADP + 1,3-Bisphospho-D-glycerate in the cytosol. rxn90003 (EC 2.7.2.3), no gene assigned.
- H+ + 3-Phosphoglycerate + dGTP <-> 1,3-Bisphospho-D-glycerate + dGDP in the cytosol. rxn90002 (EC 2.7.2.3), no gene assigned.
- CTP + Mevalonic acid -> CDP + 5-phosphomevalonate in the cytosol. mevalonate kinase (ctp) (EC 2.7.1.36), no gene assigned.
- CTP + L-Cysteine + 4-phosphopantothenate -> Phosphate + H+ + CDP + (R)-4'-Phosphopantothenoyl-L-cysteine in the cytosol. phosphopantothenate-cysteine ligase (EC 6.3.2.5), no gene assigned.
- CTP + 1,2-diisoheptadecanoyl-sn-glycerol 3-phosphate <-> PPi + CDP-1,2-diisoheptadecanoylglycerol in the cytosol. isoheptadecanoyl-phosphatidate cytidylyltransferase (EC 2.7.7.41), no gene assigned.
- L-Serine + CDP-1,2-diisoheptadecanoylglycerol -> CMP + H+ + Diisoheptadecanoylphosphatidylserine in the cytosol. isoheptadecanoyl-CDPdiacylglycerol-serine O-phosphatidyltransferase (EC 2.7.8.8), no gene assigned.
- Glycerol-3-phosphate + CDP-1,2-diisoheptadecanoylglycerol -> CMP + Diisoheptadecanoylphosphatidylglycerophosphate in the cytosol. isoheptadecanoyl-CDPdiacylglycerol:sn-glycerol-3-phosphate 3-phosphatidyltransferase (EC 2.7.8.5), no gene assigned.
- CTP + 1,2-dianteisoheptadecanoyl-sn-glycerol 3-phosphate <-> PPi + CDP-1,2-dianteisoheptadecanoylglycerol in the cytosol. anteisoheptadecanoyl-phosphatidate cytidylyltransferase (EC 2.7.7.41), no gene assigned.
- L-Serine + CDP-1,2-dianteisoheptadecanoylglycerol -> CMP + H+ + Dianteisoheptadecanoylphosphatidylserine in the cytosol. anteisoheptadecanoyl-CDPdiacylglycerol-serine O-phosphatidyltransferase (EC 2.7.8.8), no gene assigned.
- Glycerol-3-phosphate + CDP-1,2-dianteisoheptadecanoylglycerol -> CMP + Dianteisoheptadecanoylphosphatidylglycerophosphate in the cytosol. anteisoheptadecanoyl-CDPdiacylglycerol:sn-glycerol-3-phosphate 3-phosphatidyltransferase (EC 2.7.8.5), no gene assigned.
- CTP + 1,2-diisotetradecanoyl-sn-glycerol 3-phosphate <-> PPi + CDP-1,2-diisotetradecanoylglycerol in the cytosol. isotetradecanoyl-phosphatidate cytidylyltransferase (EC 2.7.7.41), no gene assigned.
- L-Serine + CDP-1,2-diisotetradecanoylglycerol -> CMP + H+ + Diisotetradecanoylphosphatidylserine in the cytosol. isotetradecanoyl-CDPdiacylglycerol-serine O-phosphatidyltransferase (EC 2.7.8.8), no gene assigned.
- Glycerol-3-phosphate + CDP-1,2-diisotetradecanoylglycerol -> CMP + Diisotetradecanoylphosphatidylglycerophosphate in the cytosol. isotetradecanoyl-CDPdiacylglycerol:sn-glycerol-3-phosphate 3-phosphatidyltransferase (EC 2.7.8.5), no gene assigned.
- CTP + 1,2-diisopentadecanoyl-sn-glycerol 3-phosphate <-> PPi + CDP-1,2-diisopentadecanoylglycerol in the cytosol. isopentadecanoyl-phosphatidate cytidylyltransferase (EC 2.7.7.41), no gene assigned.
- L-Serine + CDP-1,2-diisopentadecanoylglycerol -> CMP + H+ + Diisopentadecanoylphosphatidylserine in the cytosol. isopentadecanoyl-CDPdiacylglycerol-serine O-phosphatidyltransferase (EC 2.7.8.8), no gene assigned.
- Glycerol-3-phosphate + CDP-1,2-diisopentadecanoylglycerol -> CMP + Diisopentadecanoylphosphatidylglycerophosphate in the cytosol. isopentadecanoyl-CDPdiacylglycerol:sn-glycerol-3-phosphate 3-phosphatidyltransferase (EC 2.7.8.5), no gene assigned.
- CTP + 1,2-dianteisopentadecanoyl-sn-glycerol 3-phosphate <-> PPi + CDP-1,2-dianteisopentadecanoylglycerol in the cytosol. anteisopentadecanoyl-phosphatidate cytidylyltransferase (EC 2.7.7.41), no gene assigned.
- L-Serine + CDP-1,2-dianteisopentadecanoylglycerol -> CMP + H+ + Dianteisopentadecanoylphosphatidylserine in the cytosol. anteisopentadecanoyl-CDPdiacylglycerol-serine O-phosphatidyltransferase (EC 2.7.8.8), no gene assigned.
- Glycerol-3-phosphate + CDP-1,2-dianteisopentadecanoylglycerol -> CMP + Dianteisopentadecanoylphosphatidylglycerophosphate in the cytosol. anteisopentadecanoyl-CDPdiacylglycerol:sn-glycerol-3-phosphate 3-phosphatidyltransferase (EC 2.7.8.5), no gene assigned.
- CTP + 1,2-diisohexadecanoyl-sn-glycerol 3-phosphate <-> PPi + CDP-1,2-diisohexadecanoylglycerol in the cytosol. isohexadecanoyl-phosphatidate cytidylyltransferase (EC 2.7.7.41), no gene assigned.
- L-Serine + CDP-1,2-diisohexadecanoylglycerol -> CMP + H+ + Diisohexadecanoylphosphatidylserine in the cytosol. isohexadecanoyl-CDPdiacylglycerol-serine O-phosphatidyltransferase (EC 2.7.8.8), no gene assigned.
- Glycerol-3-phosphate + CDP-1,2-diisohexadecanoylglycerol -> CMP + Diisohexadecanoylphosphatidylglycerophosphate in the cytosol. isohexadecanoyl-CDPdiacylglycerol:sn-glycerol-3-phosphate 3-phosphatidyltransferase (EC 2.7.8.5), no gene assigned.
- D-glucose-6-phosphate <-> D-fructose-6-phosphate in the cytosol. D-Glucose-6-phosphate ketol-isomerase (EC 5.3.1.9), no gene assigned.
- H2O + Glycerophosphodiester -> Alcohol + Glycerol-3-phosphate in the cytosol. Glycerophosphodiester glycerophosphohydrolase (EC 3.1.4.46), no gene assigned.
- Glycerol-3-phosphate + 0.1 Palmitoyl-CoA + 0.03 strcoa + 0.03 Myristoyl-CoA + 0.07 fa11coa + 0.17 fa12coa + 0.01 fa1coa + 0.2 fa3coa + 0.34 fa4coa + 0.05 fa6coa <-> CoA + 0.01 1ag3p_BS in the cytosol. G3POA_BS (EC 2.3.1.15), no gene assigned.
- Glycerol-3-phosphate + 0.1 Palmitoyl-CoA + 0.03 strcoa + 0.03 Myristoyl-CoA + 0.07 Iso-C17:0 CoA + 0.17 Anteiso-C17:0 CoA + 0.01 Iso-C14:0 CoA + 0.2 Iso-C15:0 CoA + 0.34 Anteiso-C15:0 CoA + 0.05 Iso-C16:0 CoA <-> CoA + 0.01 1ag3p_BS in the cytosol. glycerol-3-phosphate O-acyltransferase (EC 2.3.1.15), no gene assigned.
- Glycerol-3-phosphate + Dodecanoyl-ACP -> ACP + 1-dodecanoyl-sn-glycerol 3-phosphate in the cytosol. glycerol-3-phosphate acyltransferase (C12:0) (EC 2.3.1.15), no gene assigned.
- CoA + Myristoyl-ACP <-> Myristoyl-CoA + ACP in the cytosol. tetradecanoyl-ACP:[acyl-carrier-protein] transferase (EC 2.3.1.1), no gene assigned.
- Glycerol-3-phosphate + Myristoyl-CoA -> CoA + 1-tetradecanoyl-sn-glycerol 3-phosphate in the cytosol. myristoyl-glycerol-3-phosphate O-acyltransferase (EC 2.3.1.15), no gene assigned.
- Myristoyl-ACP + 1-tetradecanoyl-sn-glycerol 3-phosphate -> ACP + 1,2-ditetradecanoyl-sn-glycerol 3-phosphate in the cytosol. 1-tetradecanoyl-sn-glycerol 3-phosphate O-acyltransferase (n-C14:0) (EC 2.3.1.51), no gene assigned.
- Tetradecenoyl-ACP + 1-tetradec-7-enoyl-sn-glycerol 3-phosphate <-> ACP + 1,2-ditetradec-7-enoyl-sn-glycerol 3-phosphate in the cytosol. 1-tetradec-7-enoyl-sn-glycerol 3-phosphate O-acyltransferase (n-C14:1) (EC 2.3.1.51), no gene assigned.
- Octadecenoyl-ACP + 1-octadec-11-enoyl-sn-glycerol 3-phosphate <-> ACP + 1,2-dioctadec-11-enoyl-sn-glycerol 3-phosphate in the cytosol. 1-octadec-7-enoyl-sn-glycerol 3-phosphate O-acyltransferase (n-C18:1) (EC 2.3.1.51), no gene assigned.
- Glycerol-3-phosphate + Tetradecenoyl-ACP <-> ACP + 1-tetradec-7-enoyl-sn-glycerol 3-phosphate in the cytosol. glycerol-3-phosphate acyltransferase (C14:1) (EC 2.3.1.15), no gene assigned.
- Glycerol-3-phosphate + Octadecenoyl-ACP <-> ACP + 1-octadec-11-enoyl-sn-glycerol 3-phosphate in the cytosol. glycerol-3-phosphate acyltransferase (C18:1) (EC 2.3.1.15), no gene assigned.
- H2O + 1-octadec-11-enoyl-sn-glycerol 3-phosphate -> H+ + Glycerol-3-phosphate + octadecenoate in the cytosol. Lysophospholipase L1 (2-acylglycerophosphotidate, n-C18:1) (periplasm) (EC 3.1.1.5), no gene assigned.
- Glycerol-3-phosphate + Myristoyl-ACP -> ACP + 1-tetradecanoyl-sn-glycerol 3-phosphate in the cytosol. glycerol-3-phosphate acyltransferase (C14:0) (EC 2.3.1.15), no gene assigned.
- H2O + 1-tetradecanoyl-sn-glycerol 3-phosphate -> H+ + Glycerol-3-phosphate + Myristic acid in the cytosol. Lysophospholipase L1 (2-acylglycerophosphotidate, n-C14:0) (periplasm) (EC 3.1.1.5), no gene assigned.
- Glycerol-3-phosphate + Palmitoyl-ACP -> ACP + 1-hexadecanoyl-sn-glycerol 3-phosphate in the cytosol. glycerol-3-phosphate acyltransferase (C16:0) (EC 2.3.1.15), no gene assigned.
- Palmitoyl-ACP + 1-hexadecanoyl-sn-glycerol 3-phosphate -> ACP + 1,2-dihexadecanoyl-sn-glycerol 3-phosphate in the cytosol. 1-hexadecanoyl-sn-glycerol 3-phosphate O-acyltransferase (n-C16:0) (EC 2.3.1.51), no gene assigned.
- H2O + 1-hexadecanoyl-sn-glycerol 3-phosphate -> H+ + Glycerol-3-phosphate + Palmitate in the cytosol. Lysophospholipase L1 (2-acylglycerophosphotidate, n-C16:0) (periplasm) (EC 3.1.1.5), no gene assigned.
- Glycerol-3-phosphate + Hexadecenoyl-ACP -> ACP + 1-hexadec-9-enoyl-sn-glycerol 3-phosphate in the cytosol. glycerol-3-phosphate acyltransferase (C16:1) (EC 2.3.1.15), no gene assigned.
- Hexadecenoyl-ACP + 1-hexadec-9-enoyl-sn-glycerol 3-phosphate -> ACP + 1,2-dihexadec-9-enoyl-sn-glycerol 3-phosphate in the cytosol. 1-hexadec-7-enoyl-sn-glycerol 3-phosphate O-acyltransferase (n-C16:1) (EC 2.3.1.51), no gene assigned.
- H2O + 1-hexadec-9-enoyl-sn-glycerol 3-phosphate -> H+ + Glycerol-3-phosphate + hexadecenoate in the cytosol. Lysophospholipase L1 (2-acylglycerophosphotidate, n-C16:1) (periplasm) (EC 3.1.1.5), no gene assigned.
- Glycerol-3-phosphate + Octadecanoyl-ACP -> ACP + 1-octadecanoyl-sn-glycerol 3-phosphate in the cytosol. glycerol-3-phosphate acyltransferase (C18:0) (EC 2.3.1.15), no gene assigned.
- Octadecanoyl-ACP + 1-octadecanoyl-sn-glycerol 3-phosphate -> ACP + 1,2-dioctadecanoyl-sn-glycerol 3-phosphate in the cytosol. 1-octadecanoyl-sn-glycerol 3-phosphate O-acyltransferase (n-C18:0) (EC 2.3.1.51), no gene assigned.
- H2O + 1-octadecanoyl-sn-glycerol 3-phosphate -> H+ + Glycerol-3-phosphate + ocdca in the cytosol. Lysophospholipase L1 (2-acylglycerophosphotidate, n-C18:0) (periplasm) (EC 3.1.1.5), no gene assigned.
- Glycerol-3-phosphate + Palmitoyl-CoA -> CoA + 1-hexadecanoyl-sn-glycerol 3-phosphate in the cytosol. palmitoyl-glycerol-3-phosphate O-acyltransferase (EC 2.3.1.15), no gene assigned.
- Palmitoyl-CoA + 1-hexadecanoyl-sn-glycerol 3-phosphate -> CoA + 1,2-dihexadecanoyl-sn-glycerol 3-phosphate in the cytosol. palmitoyl-1-acylglycerol-3-phosphate O-acyltransferase (EC 2.3.1.51), no gene assigned.
- Glycerol-3-phosphate + fa11coa -> CoA + 1-isoheptadecanoyl-sn-glycerol 3-phosphate in the cytosol. isoheptadecanoyl-glycerol-3-phosphate O-acyltransferase (EC 2.3.1.15), no gene assigned.
- fa11coa + 1-isoheptadecanoyl-sn-glycerol 3-phosphate -> CoA + 1,2-diisoheptadecanoyl-sn-glycerol 3-phosphate in the cytosol. isoheptadecanoyl-1-acylglycerol-3-phosphate O-acyltransferase (EC 2.3.1.51), no gene assigned.
- Glycerol-3-phosphate + fa12coa -> CoA + 1-anteisoheptadecanoyl-sn-glycerol 3-phosphate in the cytosol. anteisoheptadecanoyl-glycerol-3-phosphate O-acyltransferase (EC 2.3.1.15), no gene assigned.
- fa12coa + 1-anteisoheptadecanoyl-sn-glycerol 3-phosphate -> CoA + 1,2-dianteisoheptadecanoyl-sn-glycerol 3-phosphate in the cytosol. anteisoheptadecanoyl-1-acylglycerol-3-phosphate O-acyltransferase (EC 2.3.1.51), no gene assigned.
- Glycerol-3-phosphate + fa1coa -> CoA + 1-isotetradecanoyl-sn-glycerol 3-phosphate in the cytosol. isotetradecanoyl-glycerol-3-phosphate O-acyltransferase (EC 2.3.1.15), no gene assigned.
- fa1coa + 1-isotetradecanoyl-sn-glycerol 3-phosphate -> CoA + 1,2-diisotetradecanoyl-sn-glycerol 3-phosphate in the cytosol. isotetradecanoyl-1-acylglycerol-3-phosphate O-acyltransferase (EC 2.3.1.51), no gene assigned.
- Glycerol-3-phosphate + fa3coa -> CoA + 1-isopentadecanoyl-sn-glycerol 3-phosphate in the cytosol. isopentadecanoyl-glycerol-3-phosphate O-acyltransferase (EC 2.3.1.15), no gene assigned.
- fa3coa + 1-isopentadecanoyl-sn-glycerol 3-phosphate -> CoA + 1,2-diisopentadecanoyl-sn-glycerol 3-phosphate in the cytosol. isopentadecanoyl-1-acylglycerol-3-phosphate O-acyltransferase (EC 2.3.1.51), no gene assigned.
- Glycerol-3-phosphate + fa4coa -> CoA + 1-anteisopentadecanoyl-sn-glycerol 3-phosphate in the cytosol. anteisopentadecanoyl-glycerol-3-phosphate O-acyltransferase (EC 2.3.1.15), no gene assigned.
- fa4coa + 1-anteisopentadecanoyl-sn-glycerol 3-phosphate -> CoA + 1,2-dianteisopentadecanoyl-sn-glycerol 3-phosphate in the cytosol. anteisopentadecanoyl-1-acylglycerol-3-phosphate O-acyltransferase (EC 2.3.1.51), no gene assigned.
- Glycerol-3-phosphate + fa6coa -> CoA + 1-isohexadecanoyl-sn-glycerol 3-phosphate in the cytosol. isohexadecanoyl-glycerol-3-phosphate O-acyltransferase (EC 2.3.1.15), no gene assigned.
- fa6coa + 1-isohexadecanoyl-sn-glycerol 3-phosphate -> CoA + 1,2-diisohexadecanoyl-sn-glycerol 3-phosphate in the cytosol. isohexadecanoyl-1-acylglycerol-3-phosphate O-acyltransferase (EC 2.3.1.51), no gene assigned.
- ATP + CoA + H+ + ocdca -> PPi + AMP + strcoa in the cytosol. fatty-acid-CoA ligase (octadecanoate transport via vectoral Co-A coupling) (EC 6.2.1.3), no gene assigned.
- strcoa + 1-octadecanoyl-sn-glycerol 3-phosphate -> CoA + 1,2-dioctadecanoyl-sn-glycerol 3-phosphate in the cytosol. stearoyl-1-acylglycerol-3-phosphate O-acyltransferase (EC 2.3.1.51), no gene assigned.
- ATP + CoA + H+ + hexadecenoate -> PPi + AMP + Hexadecenoyl-CoA in the cytosol. fatty-acid-CoA ligase (hexadecenoate transport via vectoral Co-A coupling) (EC 6.2.1.3), no gene assigned.
- Myristoyl-CoA + 1-tetradecanoyl-sn-glycerol 3-phosphate -> CoA + 1,2-ditetradecanoyl-sn-glycerol 3-phosphate in the cytosol. myristoyl-1-acylglycerol-3-phosphate O-acyltransferase (EC 2.3.1.51), no gene assigned.
- ATP + CoA + H+ + octadecenoate -> PPi + AMP + Octadecenoyl-CoA in the cytosol. fatty-acid-CoA ligase (octadecenoate transport via vectoral Co-A coupling) (EC 6.2.1.3), no gene assigned.
- H2O + 1-tetradec-7-enoyl-sn-glycerol 3-phosphate -> H+ + Glycerol-3-phosphate + tetradecenoate in the cytosol. Lysophospholipase L1 (2-acylglycerophosphotidate, n-C14:1) (periplasm) (EC 3.1.1.5), no gene assigned.
- ATP + CoA + H+ + tetradecenoate -> PPi + AMP + Tetradecenoyl-CoA in the cytosol. fatty-acid-CoA ligase (tetradecenoate transport via vectoral Co-A coupling) (EC 6.2.1.3), no gene assigned.
- Dodecanoyl-ACP + 1-dodecanoyl-sn-glycerol 3-phosphate -> ACP + 1,2-didodecanoyl-sn-glycerol 3-phosphate in the cytosol. 1-tetradecanoyl-sn-glycerol 3-phosphate O-acyltransferase (n-C12:0) (EC 2.3.1.51), no gene assigned.
- H2O + 1-dodecanoyl-sn-glycerol 3-phosphate -> H+ + Glycerol-3-phosphate + ddca in the cytosol. Lysophospholipase L1 (2-acylglycerophosphotidate, n-C12:0) (periplasm) (EC 3.1.1.5), no gene assigned.
- ATP + CoA + H+ + ddca -> PPi + AMP + Lauroyl-CoA in the cytosol. fatty-acid-CoA ligase (dodecanoate transport via vectoral Co-A coupling) (EC 6.2.1.3), no gene assigned.
- H2O + Glycerone-phosphate -> Phosphate + H+ + Glycerone in the cytosol. Glycerone phosphate phosphohydrolase (alkaline optimum) (EC 3.1.3.1), no gene assigned.
- H2O + sn-glycero-3-Phospho-1-inositol -> Glycerol-3-phosphate + L-Inositol in the cytosol. sn-Glycero-3-phospho-1-inositol glycerophosphohydrolase (EC 3.1.4.44, 3.1.4.46), no gene assigned.
- H2O + Arylsulfate -> Sulfate + H+ + Phenol in the cytosol. Phenol sulfate sulfohydrolase (EC 3.1.6.1), no gene assigned.
- H2O + S-Ribosylhomocysteine -> D-Ribose + Homocysteine in the cytosol. S-(5-deoxy-D-ribos-5-yl)-L-homocysteine homocysteine-lyase (EC 4.4.1.21), no gene assigned.
- Citrate <-> Isocitrate in the cytosol. citrate hydro-lyase (EC 4.2.1.3), no gene assigned.
- H2O + Lactose-6-phosphate -> Phosphate + H+ + LACT in the cytosol. Lactose 6-phosphate galactohydrolase (EC 3.2.1.23), no gene assigned.
- H2O + LACT -> D-Glucose + Galactose in the cytosol. Lactose galactohydrolase (EC 3.2.1.108, 3.2.1.23), no gene assigned.
- Maltose + Maltohexaose <-> D-Glucose + Maltoheptaose in the cytosol. Amylomaltase (maltohexaose) (EC 2.4.1.25), no gene assigned.
- ATP + D-Glucose -> ADP + beta-D-Glucose 6-phosphate in the cytosol. Glucokinase (EC 2.7.1.2), no gene assigned.
- H2O + alpha-Methyl-D-glucoside <-> D-Glucose + Methanol in the cytosol. beta-glucosidase (methyl-alpha-D-glucoside) (EC 3.2.1.21), no gene assigned.
- H2O + beta-Methylglucoside <-> D-Glucose + Methanol in the cytosol. beta-glucosidase (EC 3.2.1.21), no gene assigned.
- H2O + Protein glutamate methyl ester <-> H+ + Methanol + Protein glutamate in the cytosol. Protein-L-glutamate-O4-methyl-ester acylhydrolase (EC 3.1.1.61), no gene assigned.
- S-Adenosyl-L-methionine + Protein glutamate -> S-Adenosyl-homocysteine + Protein glutamate methyl ester in the cytosol. S-Adenosyl-L-methionine:protein-L-glutamate O-methyltransferase (EC 2.1.1.80), no gene assigned.
- beta D-Galactose <-> Galactose in the cytosol. aldose-1-epimerase (EC 5.1.3.3), no gene assigned.
- NAD + Dihydrolipoamide <-> NADH + H+ + Lipoamide in the cytosol. Dihydrolipoamide:NAD+ oxidoreductase (EC 1.8.1.4), no gene assigned.
- H2O + N-Acetyl-O-acetylneuraminate -> Acetate + H+ + Neu5Ac in the cytosol. N-Acyl-O-acetylneuraminate O-acetylesterase (EC 3.1.1.53), no gene assigned.
- Selenocysteine + O-Acetylhomoserine <-> Acetate + H+ + Selenocystathionine in the cytosol. O-Acetylhomoserine succinate-lyase (adding cysteine) (EC 2.5.1.48), no gene assigned.
- H2O + Selenocystathionine <-> NH3 + 2-Oxobutyrate + Selenocysteine in the cytosol. Selenocystathionine Lysteine-lyase (deaminating) (EC 4.4.1.1), no gene assigned.
- H2O + Pyrimidine 5'-nucleotide -> 3 H+ + ribose-5-phosphate + Pyrimidine in the cytosol. Pyrimidine-5'-nucleotide phosphoribo(deoxyribo)hydrolase (EC 3.2.2.10), no gene assigned.
- Phosphate + N-D-Ribosylpyrimidine <-> Pyrimidine + Ribose 1-phosphate in the cytosol. Pyrimidine-nucleoside:orthophosphate alpha-D-ribosyltransferase (EC 2.4.2.2), no gene assigned.
- Phosphate + H+ + Nebularine <-> Purine + Ribose 1-phosphate in the cytosol. Purine nucleoside:orthophosphate ribosyltransferase (EC 2.4.2.1), no gene assigned.
- NADPH + H+ + 5-Dehydroshikimate -> NADP + Shikimate in the cytosol. Shikimate:NADP+ 5-oxidoreductase (EC 1.1.1.25), no gene assigned.
- H2O + 3-Lysolecithin -> Carboxylic acid + H+ + Glycerophosphocholine in the cytosol. 2-Acyl-sn-glycero-3-phosphocholine acylhydrolase (EC 3.1.1.5), no gene assigned.
- H2O + Oleate -> (R)-10-Hydroxystearate in the cytosol. (R)-10-Hydroxystearate 10-hydro-lyase (EC 4.2.1.53), no gene assigned.
- H2O + D-O-Phosphoserine -> Phosphate + H+ + D-Serine in the cytosol. D-O-Phosphoserine phosphohydrolase (EC 3.1.3.3), no gene assigned.
- dTDPglucose <-> dTDP-galactose in the cytosol. dTDPglucose 4-epimerase (EC 5.1.3.2), no gene assigned.
- H2O + 3'-Ribonucleotide -> Phosphate + H+ + Ribonucleoside in the cytosol. 3'-Ribonucleotide phosphohydrolase (EC 3.1.3.6), no gene assigned.
- NADPH + H+ + Palmitoylglycerone phosphate -> NADP + 1-Palmitoylglycerol 3-phosphate in the cytosol. 1-Palmitoylglycerol-3-phosphate:NADP+ oxidoreductase (EC 1.1.1.101), no gene assigned.
- H2O + 2',3'-Cyclic nucleotide -> Nucleoside 3'-phosphate in the cytosol. Nucleoside-2',3'-cyclic-phosphate 3'-nucleotidohydrolase (EC 3.1.4.16), no gene assigned.
- H2O + Galactosylglycerol -> Glycerol + Galactose in the cytosol. Galactosylglycerol galactohydrolase (EC 3.2.1.23), no gene assigned.
- H2O + Digalactosylceramide -> Galactose + Cerebroside in the cytosol. Digalactosylceramide galactohydrolase (EC 3.2.1.22), no gene assigned.
- H2O + N-Acetylmuramoyl-Ala <-> L-Alanine + N-Acetyl-D-muramoate in the cytosol. N-Acetylmuramoyl-Ala amidohydrolase (EC 3.5.1.28), no gene assigned.
- H2O + N-Acetylmuramoyl-Ala <-> L-Alanine + N-Acetylmuramate in the cytosol. N-Acetylmuramoyl-Ala amidohydrolase (EC 3.5.1.28), no gene assigned.
- Succinylbenzoyl-CoA -> CoA + 1-4-Dihydroxy-2-naphthoate in the cytosol. O-Succinylbenzoyl-CoA 1,4-dihydroxy-2-naphthoate-lyase (EC 4.1.3.36), no gene assigned.
- H2O + Globoside -> N-Acetyl-D-chondrosamine + Trihexosylceramide in the cytosol. Trihexosylceramide N-acetylhexosaminohydrolase (EC 3.2.1.52), no gene assigned.
- NADP + Phosphate + L-Glutamate1-semialdehyde <-> NADPH + L-Glutamyl 1-phosphate in the cytosol. (S)-4-Amino-5-oxopentanoate:NADP+ 5-oxidoreductase (EC 1.2.1.41), no gene assigned.
- NADH + H+ + Androstanolone -> NAD + Androstan-3alpha,17beta-diol in the cytosol. Androstan-3alpha,17beta-diol:NAD+ oxidoreductase (EC 1.1.1.53), no gene assigned.
- H2O + Glycodeoxycholate <-> Glycine + Deoxycholate in the cytosol. Glycodeoxycholate amidohydrolase (EC 3.5.1.24), no gene assigned.
- H2O + Taurodeoxycholate <-> Taurine + Deoxycholate in the cytosol. Taurodeoxycholate amidohydrolase (EC 3.5.1.24), no gene assigned.
- H2O + 1-Alkenylglycerophosphocholine -> H+ + Glycerophosphocholine + Alkenate in the cytosol. 1-(1-Alkenyl)-sn-glycero-3-phosphocholine acylhydrolase (EC 3.1.1.5), no gene assigned.
- ATP + CoA + H+ + 3alpha,7alpha-Dihydroxy-5beta-cholestanate -> PPi + AMP + 3alpha,7alpha-Dihydroxy-5beta-cholestanoyl-CoA in the cytosol. 3alpha,7alpha-Dihydroxy-5beta-cholestanate:CoA ligase (AMP-forming) (EC 6.2.1.7, 6.2.1.28), no gene assigned.
- ATP + CoA + H+ + 3alpha,7alpha,12alpha-Trihydroxy-5beta-cholestanate -> PPi + AMP + 3alpha,7alpha,12alpha-Trihydroxy-5beta-cholestanoyl-CoA in the cytosol. 3alpha,7alpha,12alpha-Trihydroxy-5beta-cholestanate:CoA ligase (EC 6.2.1.7), no gene assigned.
- H2O + ATP + Selenomethionine <-> Phosphate + PPi + Se-Adenosylselenomethionine in the cytosol. ATP:L-methione S-adenosyltransferase (EC 2.5.1.6), no gene assigned.
- NADPH + H+ + GDP-4-oxo-L-rhamnose -> NADP + GDP-L-rhamnose in the cytosol. dTDP-6-deoxy-L-mannose:NADP+ 4-oxidoreductase (EC 1.1.1.133), no gene assigned.
- NAD + 5beta-Cholestane-3alpha,7alpha,26-triol <-> NADH + H+ + 3alpha,7alpha-Dihydroxy-5beta-cholestan-26-al in the cytosol. rxn03282 (EC 1.1.1.1), no gene assigned.
- 2 H2O + 4 H+ + Bilirubin-bisglucuronoside -> 2 Glucuronate + D-Urobilinogen in the cytosol. Bilirubin beta-diglucuronide glucuronosohydrolase (EC 3.2.1.31), no gene assigned.
- 2 H2O + 6 H+ + Bilirubin-bisglucuronoside + Donor <-> 2 Glucuronate + D-Urobilinogen + Oxidized donor in the cytosol. Bilirubin beta-diglucuronide glucuronosohydrolase (EC 1.-.-.-, 3.2.1.31), no gene assigned.
- ATP + NH3 + Undecaprenyl-diphospho-N-acetylmuramoyl--N-acetylglucosamine-L-ala-D-glu-meso-2-6-diaminopimeloyl-D-ala-D-ala -> ADP + Phosphate + H+ + Undecaprenyl-diphospho-N-acetylmuramoyl-(N-acetylglucosamine)-L-alanyl-D-glutaminyl-meso-2,6-diaminopimeloyl-D-alanyl-D-alanine in the cytosol. Undecaprenyl-diphospho-N-acetylmuramoyl-(N-acetylglucosamine)- (EC 6.3.1.2), no gene assigned.